A KEGG organism pathway
Organism: Tumebacillus algifaecis (Prokaryotes > Bacteria > Bacilli > Tumebacillus) (part 2 of 2)
Derived from the reference map by orthology, which does not show that the pathway is active here.

Further reactions:
Pyruvate <=> Acetyl-CoA. Pyruvate + CoA + NAD+ <=> Acetyl-CoA + CO2 + NADH + H+ (R00209, EC 1.2.1.104). Catalysed by pyruvate dehydrogenase E1 component subunit alpha: pdhA (CIG75_18080); pyruvate dehydrogenase E1 component subunit beta: CIG75_18075; dihydrolipoyl dehydrogenase: lpdA; pyruvate dehydrogenase E2 component (dihydrolipoyllysine-residue acetyltransferase): CIG75_18070.
Pyruvate <=> Acetyl-CoA. 2 Reduced ferredoxin + Acetyl-CoA + CO2 + 2 H+ <=> 2 Oxidized ferredoxin + Pyruvate + CoA (R01196, EC 1.2.7.11). Catalysed by 2-oxoglutarate/2-oxoacid ferredoxin oxidoreductase subunit alpha: CIG75_15090, CIG75_15195, CIG75_15395; 2-oxoglutarate/2-oxoacid ferredoxin oxidoreductase subunit beta: CIG75_15085, CIG75_15200, CIG75_15390.
4-Coumarate <=> 4-Hydroxystyrene. 4-Coumarate <=> 4-Hydroxystyrene + CO2 (R02952, EC 4.1.1.102). Catalysed by flavin prenyltransferase: CIG75_09640.
L-Tyrosine <=> 3-(4-Hydroxyphenyl)pyruvate. L-Tyrosine + 2-Oxoglutarate <=> 3-(4-Hydroxyphenyl)pyruvate + L-Glutamate (R00734, EC 2.6.1.1, 2.6.1.9). Catalysed by aspartate aminotransferase: CIG75_01425; histidinol-phosphate aminotransferase: CIG75_07590.
L-Tyrosine <=> 3-(4-Hydroxyphenyl)pyruvate. L-Tyrosine + H2O + NAD+ <=> 3-(4-Hydroxyphenyl)pyruvate + Ammonia + NADH + H+ (R09830, EC 1.4.1.20). Catalysed by phenylalanine dehydrogenase: CIG75_18085.
Dimethylallyl diphosphate <=> tRNA containing 6-isopentenyladenosine. Dimethylallyl diphosphate + tRNA adenine <=> Diphosphate + tRNA containing 6-isopentenyladenosine (R01122, EC 2.5.1.75). Catalysed by tRNA dimethylallyltransferase: CIG75_10830.
Dimethylallyl diphosphate <=> 1-Hydroxy-2-methyl-2-butenyl 4-diphosphate. Dimethylallyl diphosphate + 2 Oxidized ferredoxin + H2O <=> 1-Hydroxy-2-methyl-2-butenyl 4-diphosphate + 2 Reduced ferredoxin + 2 H+ (R08210, EC 1.17.7.4). Catalysed by 4-hydroxy-3-methylbut-2-en-1-yl diphosphate reductase: CIG75_16410.
Chorismate <=> 3-[(1-Carboxyvinyl)oxy]benzoate. Chorismate <=> 3-[(1-Carboxyvinyl)oxy]benzoate + H2O (R10666, EC 4.2.1.151). Catalysed by chorismate dehydratase: CIG75_09650.
3-[(1-Carboxyvinyl)oxy]benzoate <=> 6-Amino-6-deoxyfutalosine. S-Adenosyl-L-methionine + 3-[(1-Carboxyvinyl)oxy]benzoate + H2O <=> 6-Amino-6-deoxyfutalosine + L-Methionine + HCO3- (R10667, EC 2.5.1.120). Catalysed by aminodeoxyfutalosine synthase: CIG75_09645.
Dehypoxanthine futalosine <=> Cyclic dehypoxanthine futalosine. Dehypoxanthine futalosine + S-Adenosyl-L-methionine <=> Cyclic dehypoxanthine futalosine + 5'-Deoxyadenosine + L-Methionine (R08588, EC 1.21.98.1). Catalysed by cyclic dehypoxanthinyl futalosine synthase: mqnC (CIG75_09655).
Cyclic dehypoxanthine futalosine <=> 1,4-Dihydroxy-6-naphthoate. Cyclic dehypoxanthine futalosine <=> 1,4-Dihydroxy-6-naphthoate + Glycerone (R08589, EC 4.1.99.29). Catalysed by 5,8-dihydroxy-2-naphthoate synthase: CIG75_17905.
Menaquinone <=> Menaquinol. Menaquinone + H+ + NADH <=> Menaquinol + NAD+ (R02964, EC 1.6.5.2). Catalysed by NAD(P)H dehydrogenase (quinone): CIG75_00760.
Futalosine <=> Dehypoxanthine futalosine. Futalosine + H2O <=> Dehypoxanthine futalosine + Hypoxanthine (R08587, EC 3.2.2.26). Catalysed by futalosine hydrolase: CIG75_17910.
Isochorismate <=> (2S,3S)-2,3-Dihydro-2,3-dihydroxybenzoate. Isochorismate + H2O <=> (2S,3S)-2,3-Dihydro-2,3-dihydroxybenzoate + Pyruvate (R03037, EC 3.3.2.1). Catalysed by bifunctional isochorismate lyase / aryl carrier protein: CIG75_13305.
(2S,3S)-2,3-Dihydro-2,3-dihydroxybenzoate <=> 2,3-Dihydroxybenzoate. (2S,3S)-2,3-Dihydro-2,3-dihydroxybenzoate + NAD+ <=> 2,3-Dihydroxybenzoate + NADH + H+ (R01505, EC 1.3.1.28). Catalysed by 2,3-dihydro-2,3-dihydroxybenzoate dehydrogenase: CIG75_13320.
2,3-Dihydroxybenzoate <=> Enterochelin. 6 ATP + 3 2,3-Dihydroxybenzoate + 3 L-Serine <=> Enterochelin + 6 AMP + 6 Diphosphate (R07644, EC 6.3.2.14). Catalysed by bifunctional isochorismate lyase / aryl carrier protein: CIG75_13305; 2,3-dihydroxybenzoate---[aryl-carrier protein] ligase: CIG75_13310.
Phylloquinol <=> Phylloquinone. Phylloquinone + NADH + H+ <=> Phylloquinol + NAD+ (R03816, EC 1.6.5.2). Catalysed by NAD(P)H dehydrogenase (quinone): CIG75_00760.
L-Valine <=> 3-Methyl-2-oxobutanoic acid. L-Valine + H2O + NAD+ <=> 3-Methyl-2-oxobutanoic acid + Ammonia + NADH + H+ (R01434, EC 1.4.1.9). Catalysed by leucine dehydrogenase: CIG75_08405.
L-Isoleucine <=> (S)-3-Methyl-2-oxopentanoic acid. L-Isoleucine + NAD+ + H2O <=> (S)-3-Methyl-2-oxopentanoic acid + Ammonia + NADH + H+ (R02196, EC 1.4.1.9). Catalysed by leucine dehydrogenase: CIG75_08405.
2-Oxoglutarate <=> Succinyl-CoA. 2 Reduced ferredoxin + Succinyl-CoA + CO2 + 2 H+ <=> 2 Oxidized ferredoxin + 2-Oxoglutarate + CoA (R01197, EC 1.2.7.11, 1.2.7.3). Catalysed by 2-oxoglutarate/2-oxoacid ferredoxin oxidoreductase subunit alpha: CIG75_15090, CIG75_15195, CIG75_15395; 2-oxoglutarate/2-oxoacid ferredoxin oxidoreductase subunit beta: CIG75_15085, CIG75_15200, CIG75_15390.
2-Oxoglutarate <=> Succinyl-CoA. 2-Oxoglutarate + CoA + NAD+ <=> Succinyl-CoA + CO2 + NADH + H+ (R08549, EC 1.2.1.105). Catalysed by dihydrolipoyl dehydrogenase: lpdA.
L-Glutamate <=> N-Acetyl-L-glutamate. Acetyl-CoA + L-Glutamate <=> CoA + N-Acetyl-L-glutamate (R00259, EC 2.3.1.1). Catalysed by amino-acid N-acetyltransferase: CIG75_01825; glutamate N-acetyltransferase / amino-acid N-acetyltransferase: CIG75_18860.
N-Acetyl-L-glutamate <=> N-Acetyl-L-glutamate 5-phosphate. ATP + N-Acetyl-L-glutamate <=> ADP + N-Acetyl-L-glutamate 5-phosphate (R02649, EC 2.7.2.8). Catalysed by acetylglutamate kinase: argB (CIG75_18855).
Uroporphyrinogen I <=> Coproporphyrinogen I. Uroporphyrinogen I <=> Coproporphyrinogen I + 4 CO2 (R04972, EC 4.1.1.37). Catalysed by uroporphyrinogen decarboxylase: CIG75_07225.
Coproporphyrinogen III <=> Coproporphyrin III. Coproporphyrinogen III + 3 Oxygen <=> Coproporphyrin III + 3 Hydrogen peroxide (R04178, EC 1.3.3.15). Catalysed by protoporphyrinogen/coproporphyrinogen III oxidase: CIG75_07235.
Heme <=> Heme O. Heme + H2O + trans,trans-Farnesyl diphosphate <=> Heme O + Diphosphate (R07411, EC 2.5.1.141). Catalysed by heme o synthase: cyoE (CIG75_16695).
Heme O <=> Heme A. Heme O + H2O + 2 Acceptor <=> Heme A + 2 Reduced acceptor (R07412, EC 1.17.99.9). Catalysed by heme a synthase: CIG75_18845.
3-Phospho-D-glycerate <=> 3-Phospho-D-glyceroyl phosphate. ATP + 3-Phospho-D-glycerate <=> ADP + 3-Phospho-D-glyceroyl phosphate (R01512, EC 2.7.2.3). Catalysed by phosphoglycerate kinase: pgk (CIG75_00865), pgk (CIG75_17075).
L-Serine <=> Pyruvate. L-Serine <=> Pyruvate + Ammonia (R00220, EC 4.3.1.17, 4.3.1.19). Catalysed by L-serine dehydratase: sdaAA (CIG75_12445), sdaAB (CIG75_12450); threonine dehydratase: CIG75_07585.
L-Cystathionine <=> L-Homocysteine. L-Cystathionine + H2O <=> L-Homocysteine + Ammonia + Pyruvate (R01286, EC 4.4.1.13). Catalysed by cysteine-S-conjugate beta-lyase: CIG75_09300.
L-Homocysteine <=> L-Methionine. 5-Methyltetrahydrofolate + L-Homocysteine <=> Tetrahydrofolate + L-Methionine (R00946, EC 2.1.1.13). Catalysed by 5-methyltetrahydrofolate--homocysteine methyltransferase: metH (CIG75_06785); methionine synthase / methylenetetrahydrofolate reductase (NADH): CIG75_04095.
2-Oxo-5-methylthiopentanoic acid <=> Homomethionine. 2-Oxo-5-methylthiopentanoic acid + L-Amino acid <=> Homomethionine + 2-Oxo acid (R08622, EC 2.6.1.-). Catalysed by branched-chain amino acid aminotransferase: CIG75_14485.
D-Glycerate <=> 2-Phospho-D-glycerate. D-Glycerate + ATP <=> 2-Phospho-D-glycerate + ADP (R08572, EC 2.7.1.165). Catalysed by glycerate 2-kinase: CIG75_03570.
2-Phospho-D-glycerate <=> Phosphoenolpyruvate. 2-Phospho-D-glycerate <=> Phosphoenolpyruvate + H2O (R00658, EC 4.2.1.11). Catalysed by enolase 1/2/3: CIG75_17060.
2-Phospho-D-glycerate <=> 3-Phospho-D-glycerate (R01518, EC 5.4.2.11, 5.4.2.12). Catalysed by 2,3-bisphosphoglycerate-dependent phosphoglycerate mutase: CIG75_04510, CIG75_17705; 2,3-bisphosphoglycerate-independent phosphoglycerate mutase: CIG75_17065; 2,3-bisphosphoglycerate-dependent phosphoglycerate mutase: CIG75_08270.
Ammonia <=> L-Glutamine. L-Glutamine + H2O <=> L-Glutamate + Ammonia (R00256, EC 3.5.1.2, 6.3.5.5). Catalysed by carbamoyl-phosphate synthase large subunit: CIG75_13025, CIG75_17605; carbamoyl-phosphate synthase small subunit: CIG75_13030, CIG75_17610; phosphoribosylformylglycinamidine synthase subunit PurQ / glutaminase: CIG75_18675.
L-Proline <=> (S)-1-Pyrroline-5-carboxylate. L-Proline + NAD+ <=> (S)-1-Pyrroline-5-carboxylate + NADH + H+ (R01248, EC 1.5.1.2). Catalysed by pyrroline-5-carboxylate reductase: CIG75_04560.
L-Proline <=> (S)-1-Pyrroline-5-carboxylate. L-Proline + NADP+ <=> (S)-1-Pyrroline-5-carboxylate + NADPH + H+ (R01251, EC 1.5.1.2). Catalysed by pyrroline-5-carboxylate reductase: CIG75_04560.
L-Proline <=> (S)-1-Pyrroline-5-carboxylate. L-Proline + Quinone <=> (S)-1-Pyrroline-5-carboxylate + Hydroquinone (R01253, EC 1.5.5.2). Catalysed by proline dehydrogenase: CIG75_07210.
ATP + Glycerol <=> ADP + sn-Glycerol 3-phosphate (R00847, EC 2.7.1.30). Catalysed by glycerol kinase: glpK (CIG75_08935).
Links D-Glyceraldehyde and D-Glycerate. D-Glyceraldehyde + NAD+ + H2O <=> D-Glycerate + NADH + H+ (R01752, EC 1.2.1.3). Catalysed by aldehyde dehydrogenase (NAD+): CIG75_04085.
CDP-diacylglycerol <=> Phosphatidylserine. CDP-diacylglycerol + L-Serine <=> CMP + Phosphatidylserine (R01800, EC 2.7.8.8). Catalysed by CDP-diacylglycerol---serine O-phosphatidyltransferase: pssA (CIG75_19865).
Phosphatidylserine <=> Phosphatidylethanolamine. Phosphatidylserine <=> Phosphatidylethanolamine + CO2 (R02055, EC 4.1.1.65). Catalysed by phosphatidylserine decarboxylase: psd (CIG75_11465).
Phosphatidate <=> CDP-diacylglycerol. CTP + Phosphatidate <=> Diphosphate + CDP-diacylglycerol (R01799, EC 2.7.7.41). Catalysed by phosphatidate cytidylyltransferase: CIG75_11870.
Phosphatidate <=> 1-Acyl-sn-glycerol 3-phosphate. Phosphatidate + CoA <=> 1-Acyl-sn-glycerol 3-phosphate + Acyl-CoA (R02241, EC 2.3.1.51). Catalysed by 1-acyl-sn-glycerol-3-phosphate acyltransferase: CIG75_09350.
1,2-Diacyl-sn-glycerol <=> Phosphatidate. ATP + 1,2-Diacyl-sn-glycerol <=> ADP + Phosphatidate (R02240, EC 2.7.1.107). Catalysed by diacylglycerol kinase (ATP): CIG75_14720; diacylglycerol kinase (ATP): CIG75_03840.
ADP <=> ATP. ATP + NDP <=> ADP + Nucleoside triphosphate (R00331, EC 2.7.4.6). Catalysed by nucleoside-diphosphate kinase: CIG75_09665.
L-Ornithine <=> L-Glutamate 5-semialdehyde. L-Ornithine + 2-Oxoglutarate <=> L-Glutamate 5-semialdehyde + L-Glutamate (R00667, EC 2.6.1.13). Catalysed by ornithine--oxo-acid transaminase: CIG75_18620.
N-Acetyl-L-glutamate 5-semialdehyde <=> N-Acetyl-L-glutamate 5-phosphate. N-Acetyl-L-glutamate 5-semialdehyde + Orthophosphate + NADP+ <=> N-Acetyl-L-glutamate 5-phosphate + NADPH + H+ (R03443, EC 1.2.1.38). Catalysed by N-acetyl-gamma-glutamyl-phosphate reductase: CIG75_18865.
S-Adenosylmethioninamine + Putrescine <=> Spermidine. S-Adenosylmethioninamine + Putrescine <=> 5'-Methylthioadenosine + Spermidine (R01920, EC 2.5.1.16). Catalysed by spermidine synthase: CIG75_01435.
sn-Glycerol 3-phosphate <=> Glycerone phosphate. sn-Glycerol 3-phosphate + NAD+ <=> Glycerone phosphate + NADH + H+ (R00842, EC 1.1.1.94). Catalysed by glycerol-3-phosphate dehydrogenase (NAD(P)+): CIG75_09410.
sn-Glycerol 3-phosphate <=> Glycerone phosphate. sn-Glycerol 3-phosphate + NADP+ <=> Glycerone phosphate + NADPH + H+ (R00844, EC 1.1.1.94). Catalysed by glycerol-3-phosphate dehydrogenase (NAD(P)+): CIG75_09410.
sn-Glycerol 3-phosphate <=> Glycerone phosphate. sn-Glycerol 3-phosphate + FAD <=> Glycerone phosphate + FADH2 (R00848, EC 1.1.5.3). Catalysed by glycerol-3-phosphate dehydrogenase: CIG75_17690.
sn-Glycerol 3-phosphate <=> 1-Acyl-sn-glycerol 3-phosphate. Acyl phosphate + sn-Glycerol 3-phosphate <=> 1-Acyl-sn-glycerol 3-phosphate + Orthophosphate (R12241, EC 2.3.1.275). Catalysed by acyl phosphate:glycerol-3-phosphate acyltransferase: plsY (CIG75_09405), plsY (CIG75_15565), plsY (CIG75_15835).
D-Ribulose 5-phosphate <=> D-Xylulose 5-phosphate (R01529, EC 5.1.3.1). Catalysed by ribulose-phosphate 3-epimerase: rpe (CIG75_00875), CIG75_12475.
2-Polyprenyl-6-methoxy-1,4-benzoquinone <=> 2-Polyprenyl-3-methyl-6-methoxy-1,4-benzoquinone. 2-Polyprenyl-6-methoxy-1,4-benzoquinone + S-Adenosyl-L-methionine <=> 2-Polyprenyl-3-methyl-6-methoxy-1,4-benzoquinone + S-Adenosyl-L-homocysteine (R08774). Catalysed by demethylmenaquinone methyltransferase / 2-methoxy-6-polyprenyl-1,4-benzoquinol methylase: CIG75_09635.
D-Fructose 6-phosphate <=> D-Fructose 1,6-bisphosphate. ATP + D-Fructose 6-phosphate <=> ADP + D-Fructose 1,6-bisphosphate (R00756, EC 2.7.1.11). Catalysed by 6-phosphofructokinase 1: pfkA (CIG75_05555).
D-Fructose 1,6-bisphosphate <=> Glycerone phosphate + D-Glyceraldehyde 3-phosphate (R01068, EC 4.1.2.13). Catalysed by fructose-bisphosphate aldolase, class II: fba (CIG75_01735).
D-Glyceraldehyde 3-phosphate <=> Glycerone phosphate (R01015, EC 5.3.1.1). Catalysed by triosephosphate isomerase (TIM): CIG75_17070.
D-Glyceraldehyde 3-phosphate <=> 3-Phospho-D-glyceroyl phosphate. D-Glyceraldehyde 3-phosphate + Orthophosphate + NAD+ <=> 3-Phospho-D-glyceroyl phosphate + NADH + H+ (R01061, EC 1.2.1.12, 1.2.1.59). Catalysed by glyceraldehyde 3-phosphate dehydrogenase (phosphorylating): gap (CIG75_17080); glyceraldehyde-3-phosphate dehydrogenase (NAD(P)+) (phosphorylating): CIG75_00835, CIG75_00840, CIG75_14050.
D-Glyceraldehyde 3-phosphate <=> 3-Phospho-D-glyceroyl phosphate. D-Glyceraldehyde 3-phosphate + Orthophosphate + NADP+ <=> 3-Phospho-D-glyceroyl phosphate + NADPH + H+ (R01063, EC 1.2.1.59). Catalysed by glyceraldehyde-3-phosphate dehydrogenase (NAD(P)+) (phosphorylating): CIG75_00835, CIG75_00840, CIG75_14050.
D-Glyceraldehyde 3-phosphate + D-Fructose 6-phosphate <=> D-Erythrose 4-phosphate + D-Xylulose 5-phosphate. D-Fructose 6-phosphate + D-Glyceraldehyde 3-phosphate <=> D-Erythrose 4-phosphate + D-Xylulose 5-phosphate (R01067, EC 2.2.1.1). Catalysed by transketolase: tkt (CIG75_19305).
D-Glyceraldehyde 3-phosphate + Sedoheptulose 7-phosphate <=> D-Xylulose 5-phosphate + D-Ribose 5-phosphate. Sedoheptulose 7-phosphate + D-Glyceraldehyde 3-phosphate <=> D-Ribose 5-phosphate + D-Xylulose 5-phosphate (R01641, EC 2.2.1.1). Catalysed by transketolase: tkt.
D-Ribose 5-phosphate <=> 5-Phospho-alpha-D-ribose 1-diphosphate. ATP + D-Ribose 5-phosphate <=> AMP + 5-Phospho-alpha-D-ribose 1-diphosphate (R01049, EC 2.7.6.1). Catalysed by ribose-phosphate pyrophosphokinase: CIG75_00870, CIG75_17200, CIG75_20290.
D-Ribose 5-phosphate <=> D-Ribulose 5-phosphate (R01056, EC 5.3.1.6). Catalysed by ribose 5-phosphate isomerase A: CIG75_00850; ribose 5-phosphate isomerase B: rpiB (CIG75_01875).
D-Glyceraldehyde 3-phosphate + Sedoheptulose 7-phosphate <=> D-Erythrose 4-phosphate + D-Fructose 6-phosphate. Sedoheptulose 7-phosphate + D-Glyceraldehyde 3-phosphate <=> D-Erythrose 4-phosphate + D-Fructose 6-phosphate (R08575, EC 2.2.1.2). Catalysed by transaldolase: fsa (CIG75_00845), fsa (CIG75_01740).
D-Fructose 6-phosphate <=> D-Fructose 1,6-bisphosphate. D-Fructose 1,6-bisphosphate + H2O <=> D-Fructose 6-phosphate + Orthophosphate (R00762, EC 3.1.3.11). Catalysed by fructose-1,6-bisphosphatase II: glpX (CIG75_01765).
L-2-Aminoadipate <=> 2-Oxoadipate. L-2-Aminoadipate + 2-Oxoglutarate <=> 2-Oxoadipate + L-Glutamate (R01939, EC 2.6.1.39). Catalysed by 2-aminoadipate transaminase: CIG75_03360.
2-Oxoadipate <=> Glutaryl-CoA. 2-Oxoadipate + CoA + NAD+ <=> Glutaryl-CoA + CO2 + NADH + H+ (R01933, EC 1.2.1.-). Catalysed by dihydrolipoyl dehydrogenase: lpdA.
Indole <=> L-Tryptophan. L-Serine + Indole <=> L-Tryptophan + H2O (R00674, EC 4.2.1.20). Catalysed by tryptophan synthase alpha chain: CIG75_10885; tryptophan synthase beta chain: trpB.
S-Adenosyl-L-methionine <=> S-Adenosylmethioninamine. S-Adenosyl-L-methionine + H+ <=> S-Adenosylmethioninamine + CO2 (R00178, EC 4.1.1.50). Catalysed by S-adenosylmethionine decarboxylase: CIG75_05845, CIG75_16180.
2,3,4,5-Tetrahydrodipicolinate <=> N-Acetyl-L-2-amino-6-oxopimelate. 2,3,4,5-Tetrahydrodipicolinate + Acetyl-CoA + H2O <=> N-Acetyl-L-2-amino-6-oxopimelate + CoA (R04364, EC 2.3.1.89). Catalysed by tetrahydrodipicolinate N-acetyltransferase: dapD (CIG75_01745).
L-Arginine <=> Urea + L-Ornithine. L-Arginine + H2O <=> L-Ornithine + Urea (R00551, EC 3.5.3.1). Catalysed by arginase: rocF (CIG75_02475).
L-Arginine <=> Agmatine. L-Arginine <=> Agmatine + CO2 (R00566, EC 4.1.1.19). Catalysed by arginine decarboxylase: CIG75_15415.
Agmatine <=> Putrescine. Agmatine + H2O <=> Putrescine + Urea (R01157, EC 3.5.3.11). Catalysed by agmatinase: speB (CIG75_01440).
Propanoyl-CoA <=> (S)-Methylmalonyl-CoA. ATP + Propanoyl-CoA + HCO3- <=> ADP + Orthophosphate + (S)-Methylmalonyl-CoA (R01859, EC 6.4.1.3). Catalysed by propionyl-CoA carboxylase beta subunit: CIG75_08470.
Prephenate <=> 3-(4-Hydroxyphenyl)pyruvate. Prephenate + NAD+ <=> 3-(4-Hydroxyphenyl)pyruvate + CO2 + NADH + H+ (R01728, EC 1.3.1.12). Catalysed by prephenate dehydrogenase: CIG75_10880.
Isocitrate <=> 2-Oxoglutarate. Isocitrate + NAD+ <=> 2-Oxoglutarate + CO2 + NADH + H+ (R00709, EC 1.1.1.41). Catalysed by isocitrate dehydrogenase (NAD+): CIG75_05335.
Isocitrate <=> Oxalosuccinate. Isocitrate + NADP+ <=> Oxalosuccinate + NADPH + H+ (R01899, EC 1.1.1.42). Catalysed by isocitrate dehydrogenase: CIG75_05580.
Oxalosuccinate <=> 2-Oxoglutarate. Oxalosuccinate <=> 2-Oxoglutarate + CO2 (R00268, EC 1.1.1.42). Catalysed by isocitrate dehydrogenase: CIG75_05580.
(S)-Malate <=> Oxaloacetate. (S)-Malate + Quinone <=> Oxaloacetate + Hydroquinone (R00361, EC 1.1.5.4). Catalysed by malate dehydrogenase (quinone): CIG75_15755.
(S)-Malate <=> Fumarate. (S)-Malate <=> Fumarate + H2O (R01082, EC 4.2.1.2). Catalysed by fumarate hydratase, class I: CIG75_04375; fumarate hydratase, class II: aspA (CIG75_07205).
D-Glucose 1-phosphate <=> alpha-D-Glucose 6-phosphate (R00959, EC 5.4.2.2). Catalysed by phosphoglucomutase: CIG75_02625.
alpha-D-Glucose 6-phosphate <=> beta-D-Glucose 6-phosphate (R02739, EC 5.3.1.9). Catalysed by glucose-6-phosphate isomerase: CIG75_02620, CIG75_18460; glucose/mannose-6-phosphate isomerase: CIG75_16050.
alpha-D-Glucose 6-phosphate <=> beta-D-Fructose 6-phosphate (R02740, EC 5.3.1.9). Catalysed by glucose-6-phosphate isomerase: CIG75_02620, CIG75_18460; glucose/mannose-6-phosphate isomerase: CIG75_16050.
alpha-D-Glucose 6-phosphate <=> D-Fructose 6-phosphate (R13199, EC 5.3.1.9). Catalysed by glucose-6-phosphate isomerase: CIG75_02620, CIG75_18460; glucose/mannose-6-phosphate isomerase: CIG75_16050.
D-Glucose 1-phosphate <=> D-Glucose 6-phosphate (R08639, EC 5.4.2.2). Catalysed by phosphoglucomutase: CIG75_02625.
D-Glucose 6-phosphate <=> D-Glucose. ATP + D-Glucose <=> ADP + D-Glucose 6-phosphate (R00299, EC 2.7.1.2). Catalysed by glucokinase: CIG75_04695.
D-Glucose 6-phosphate <=> D-Fructose 6-phosphate (R00771, EC 5.3.1.9). Catalysed by glucose-6-phosphate isomerase: CIG75_02620, CIG75_18460; glucose/mannose-6-phosphate isomerase: CIG75_16050.
1D-myo-Inositol 3-phosphate <=> myo-Inositol. 1D-myo-Inositol 3-phosphate + H2O <=> myo-Inositol + Orthophosphate (R01187, EC 3.1.3.25). Catalysed by myo-inositol-1(or 4)-monophosphatase: CIG75_16590.
L-Homoserine <=> O-Succinyl-L-homoserine. Succinyl-CoA + L-Homoserine <=> CoA + O-Succinyl-L-homoserine (R01777, EC 2.3.1.46). Catalysed by homoserine O-acetyltransferase/O-succinyltransferase: CIG75_07730.
O-Succinyl-L-homoserine <=> Succinate + L-Cystathionine. O-Succinyl-L-homoserine + L-Cysteine <=> L-Cystathionine + Succinate (R03260, EC 2.5.1.48). Catalysed by cystathionine gamma-synthase: CIG75_09295.
Succinate <=> Succinyl-CoA. ATP + Succinate + CoA <=> ADP + Orthophosphate + Succinyl-CoA (R00405, EC 6.2.1.5). Catalysed by succinyl-CoA synthetase alpha subunit: CIG75_12120; succinyl-CoA synthetase beta subunit: CIG75_12125.
Succinate <=> Fumarate. Quinone + Succinate <=> Hydroquinone + Fumarate (R02164, EC 1.3.5.1). Catalysed by succinate dehydrogenase flavoprotein subunit: CIG75_07745; succinate dehydrogenase iron-sulfur subunit: CIG75_07750; succinate dehydrogenase cytochrome b subunit: CIG75_07740.
Succinate <=> Succinyl-CoA. Succinyl-CoA + Acetate <=> Acetyl-CoA + Succinate (R10343, EC 2.8.3.18). Catalysed by succinyl-CoA:acetate CoA-transferase: CIG75_14240.
L-Threonine <=> Glycine. L-Threonine <=> Glycine + Acetaldehyde (R00751, EC 4.1.2.48). Catalysed by threonine aldolase: CIG75_03445, CIG75_06880, CIG75_06885.
L-Threonine <=> 2-Oxobutanoate. L-Threonine <=> 2-Oxobutanoate + Ammonia (R00996, EC 4.3.1.19). Catalysed by threonine dehydratase: CIG75_07585.
Penicillin <=> 6-Aminopenicillanate. Penicillin + H2O <=> Carboxylate + 6-Aminopenicillanate (R02170, EC 3.5.1.11). Catalysed by penicillin G amidase: CIG75_06690, CIG75_09805.
Penicillin <=> Penicilloic acid. Penicillin + H2O <=> Penicilloic acid (R06363, EC 3.5.2.6). Catalysed by beta-lactamase class A: CIG75_07025.
Fe-coproporphyrin III <=> Coproporphyrin III. Fe-coproporphyrin III + 2 H+ <=> Coproporphyrin III + Fe2+ (R11329, EC 4.99.1.9). Catalysed by protoporphyrin/coproporphyrin ferrochelatase: CIG75_07230.
Aminofructose 6-phosphate <=> Iminoerythrose 4-phosphate. Aminofructose 6-phosphate + D-Ribose 5-phosphate <=> Iminoerythrose 4-phosphate + Sedoheptulose 7-phosphate (R06590, EC 2.2.1.1). Catalysed by transketolase: tkt.
AMP <=> ADP. ATP + AMP <=> 2 ADP (R00127, EC 2.7.4.3). Catalysed by adenylate kinase: CIG75_19630.
IMP <=> 1-(5'-Phosphoribosyl)-5-formamido-4-imidazolecarboxamide. IMP + H2O <=> 1-(5'-Phosphoribosyl)-5-formamido-4-imidazolecarboxamide (R01127, EC 3.5.4.10). Catalysed by phosphoribosylaminoimidazolecarboxamide formyltransferase / IMP cyclohydrolase: CIG75_18650.
IMP <=> Xanthosine 5'-phosphate. IMP + NAD+ + H2O <=> Xanthosine 5'-phosphate + NADH + H+ (R01130, EC 1.1.1.205). Catalysed by IMP dehydrogenase: CIG75_00155.
Xanthosine 5'-phosphate <=> Xanthine. Xanthosine 5'-phosphate + Diphosphate <=> Xanthine + 5-Phospho-alpha-D-ribose 1-diphosphate (R02142, EC 2.4.2.22, 2.4.2.8). Catalysed by hypoxanthine phosphoribosyltransferase: hpt (CIG75_01675), hpt (CIG75_05640); xanthine phosphoribosyltransferase: CIG75_01305.
Xanthosine 5'-phosphate <=> Xanthosine. Xanthosine 5'-phosphate + H2O <=> Xanthosine + Orthophosphate (R02719, EC 3.1.3.5). Catalysed by 5'-nucleotidase: CIG75_05255, CIG75_15225; 5'/3'-nucleotidase: CIG75_09975.
Xanthosine <=> Xanthine. Xanthosine + Orthophosphate <=> Xanthine + alpha-D-Ribose 1-phosphate (R02297, EC 2.4.2.1). Catalysed by purine-nucleoside phosphorylase: deoD (CIG75_01250).
L-Asparagine <=> L-Aspartate. L-Asparagine + H2O <=> L-Aspartate + Ammonia (R00485, EC 3.5.1.1). Catalysed by L-asparaginase: CIG75_09310.
Sulfate <=> Adenylyl sulfate. ATP + Sulfate <=> Diphosphate + Adenylyl sulfate (R00529, EC 2.7.7.4). Catalysed by sulfate adenylyltransferase: sat (CIG75_02490).
L-Asparagine <=> L-Aspartate. ATP + L-Aspartate + L-Glutamine + H2O <=> AMP + Diphosphate + L-Asparagine + L-Glutamate (R00578, EC 6.3.5.4). Catalysed by asparagine synthase (glutamine-hydrolysing): asnB (CIG75_08215), asnB (CIG75_14590).
5-Phosphoribosylamine <=> 5-Phospho-alpha-D-ribose 1-diphosphate. 5-Phosphoribosylamine + Diphosphate + L-Glutamate <=> L-Glutamine + 5-Phospho-alpha-D-ribose 1-diphosphate + H2O (R01072, EC 2.4.2.14). Catalysed by amidophosphoribosyltransferase: CIG75_18665.
L-Leucine <=> 4-Methyl-2-oxopentanoate. L-Leucine + H2O + NAD+ <=> 4-Methyl-2-oxopentanoate + Ammonia + NADH + H+ (R01088, EC 1.4.1.9). Catalysed by leucine dehydrogenase: CIG75_08405.
L-Leucine <=> 4-Methyl-2-oxopentanoate. L-Leucine + 2-Oxoglutarate <=> 4-Methyl-2-oxopentanoate + L-Glutamate (R01090, EC 2.6.1.42). Catalysed by branched-chain amino acid aminotransferase: CIG75_14485.
Butanoyl-CoA <=> Crotonoyl-CoA. Butanoyl-CoA + FAD <=> FADH2 + Crotonoyl-CoA (R01175, EC 1.3.8.1). Catalysed by butyryl-CoA dehydrogenase: CIG75_01625.
beta-D-Glucose <=> beta-D-Glucose 6-phosphate. ATP + beta-D-Glucose <=> ADP + beta-D-Glucose 6-phosphate (R01600, EC 2.7.1.2). Catalysed by glucokinase: CIG75_04695.
Apo-[acyl-carrier protein] <=> Acyl-carrier protein. CoA + Apo-[acyl-carrier protein] <=> Adenosine 3',5'-bisphosphate + Acyl-carrier protein (R01625, EC 2.7.8.7). Catalysed by holo-[acyl-carrier protein] synthase: CIG75_17955.
alpha-D-Glucose <=> alpha-D-Glucose 6-phosphate. ATP + alpha-D-Glucose <=> ADP + alpha-D-Glucose 6-phosphate (R01786, EC 2.7.1.2). Catalysed by glucokinase: CIG75_04695.
(S)-3-Hydroxybutanoyl-CoA <=> Acetoacetyl-CoA. (S)-3-Hydroxybutanoyl-CoA + NAD+ <=> Acetoacetyl-CoA + NADH + H+ (R01975, EC 1.1.1.35). Catalysed by 3-hydroxyacyl-CoA dehydrogenase: CIG75_09570.
N-Acetylornithine <=> N-Acetyl-L-glutamate 5-semialdehyde. N-Acetylornithine + 2-Oxoglutarate <=> N-Acetyl-L-glutamate 5-semialdehyde + L-Glutamate (R02283, EC 2.6.1.11). Catalysed by acetylornithine/N-succinyldiaminopimelate aminotransferase: CIG75_18850.
N6-Acetyl-LL-2,6-diaminoheptanedioate <=> LL-2,6-Diaminoheptanedioate. N6-Acetyl-LL-2,6-diaminoheptanedioate + H2O <=> Acetate + LL-2,6-Diaminoheptanedioate (R02733, EC 3.5.1.47). Catalysed by N-acetyldiaminopimelate deacetylase: CIG75_01750.
(S)-3-Hydroxybutanoyl-CoA <=> Crotonoyl-CoA. (S)-3-Hydroxybutanoyl-CoA <=> Crotonoyl-CoA + H2O (R03026, EC 4.2.1.150). Catalysed by short-chain-enoyl-CoA hydratase: CIG75_01615, CIG75_13575.
(S)-2-Methylbutanoyl-CoA <=> 2-Methylbut-2-enoyl-CoA. (S)-2-Methylbutanoyl-CoA + Acceptor <=> 2-Methylbut-2-enoyl-CoA + Reduced acceptor (R03172, EC 1.3.8.1). Catalysed by butyryl-CoA dehydrogenase: CIG75_01625.
Links (S)-2-Methylbutanoyl-CoA and CoA. (S)-2-Methylbutanoyl-CoA + Enzyme N6-(dihydrolipoyl)lysine <=> CoA + [Dihydrolipoyllysine-residue (2-methylpropanoyl)transferase] S-(2-methylbutanoyl)dihydrolipoyllysine (R03174, EC 2.3.1.168). Catalysed by 2-oxoisovalerate dehydrogenase E2 component (dihydrolipoyl transacylase): CIG75_08425.
5-Phosphoribosylamine <=> 5'-Phosphoribosylglycinamide. ATP + 5-Phosphoribosylamine + Glycine <=> ADP + Orthophosphate + 5'-Phosphoribosylglycinamide (R04144, EC 6.3.4.13). Catalysed by phosphoribosylamine---glycine ligase: CIG75_18645.
5'-Phosphoribosylglycinamide <=> 5'-Phosphoribosyl-N-formylglycinamide. 10-Formyltetrahydrofolate + 5'-Phosphoribosylglycinamide <=> Tetrahydrofolate + 5'-Phosphoribosyl-N-formylglycinamide (R04325, EC 2.1.2.2). Catalysed by phosphoribosylglycinamide formyltransferase 1: CIG75_18655.
5'-Phosphoribosyl-N-formylglycinamide <=> 2-(Formamido)-N1-(5'-phosphoribosyl)acetamidine. ATP + 5'-Phosphoribosyl-N-formylglycinamide + L-Glutamine + H2O <=> ADP + Orthophosphate + 2-(Formamido)-N1-(5'-phosphoribosyl)acetamidine + L-Glutamate (R04463, EC 6.3.5.3). Catalysed by phosphoribosylformylglycinamidine synthase subunit PurS: CIG75_18680; phosphoribosylformylglycinamidine synthase subunit PurQ / glutaminase: CIG75_18675; phosphoribosylformylglycinamidine synthase subunit PurL: CIG75_18670.
2-(Formamido)-N1-(5'-phosphoribosyl)acetamidine <=> Aminoimidazole ribotide. ATP + 2-(Formamido)-N1-(5'-phosphoribosyl)acetamidine <=> ADP + Orthophosphate + Aminoimidazole ribotide (R04208, EC 6.3.3.1). Catalysed by phosphoribosylformylglycinamidine cyclo-ligase: CIG75_18660.
5-Carboxyamino-1-(5-phospho-D-ribosyl)imidazole <=> 1-(5-Phospho-D-ribosyl)-5-amino-4-imidazolecarboxylate (R07405, EC 5.4.99.18). Catalysed by 5-(carboxyamino)imidazole ribonucleotide mutase: purE (CIG75_18695).
1-(5-Phospho-D-ribosyl)-5-amino-4-imidazolecarboxylate <=> 1-(5'-Phosphoribosyl)-5-amino-4-(N-succinocarboxamide)-imidazole. ATP + 1-(5-Phospho-D-ribosyl)-5-amino-4-imidazolecarboxylate + L-Aspartate <=> ADP + Orthophosphate + 1-(5'-Phosphoribosyl)-5-amino-4-(N-succinocarboxamide)-imidazole (R04591, EC 6.3.2.6). Catalysed by phosphoribosylaminoimidazole-succinocarboxamide synthase: CIG75_18685.
1-(5'-Phosphoribosyl)-5-amino-4-(N-succinocarboxamide)-imidazole <=> 1-(5'-Phosphoribosyl)-5-amino-4-imidazolecarboxamide. 1-(5'-Phosphoribosyl)-5-amino-4-(N-succinocarboxamide)-imidazole <=> Fumarate + 1-(5'-Phosphoribosyl)-5-amino-4-imidazolecarboxamide (R04559, EC 4.3.2.2). Catalysed by adenylosuccinate lyase: CIG75_18690.
1-(5'-Phosphoribosyl)-5-amino-4-imidazolecarboxamide <=> 1-(5'-Phosphoribosyl)-5-formamido-4-imidazolecarboxamide. 10-Formyltetrahydrofolate + 1-(5'-Phosphoribosyl)-5-amino-4-imidazolecarboxamide <=> Tetrahydrofolate + 1-(5'-Phosphoribosyl)-5-formamido-4-imidazolecarboxamide (R04560, EC 2.1.2.3). Catalysed by phosphoribosylaminoimidazolecarboxamide formyltransferase / IMP cyclohydrolase: CIG75_18650.
(2S,3S)-3-Hydroxy-2-methylbutanoyl-CoA <=> 2-Methylacetoacetyl-CoA. (2S,3S)-3-Hydroxy-2-methylbutanoyl-CoA + NAD+ <=> 2-Methylacetoacetyl-CoA + NADH + H+ (R04203, EC 1.1.1.35). Catalysed by 3-hydroxyacyl-CoA dehydrogenase: CIG75_09570.
N6-Acetyl-LL-2,6-diaminoheptanedioate <=> N-Acetyl-L-2-amino-6-oxopimelate. N6-Acetyl-LL-2,6-diaminoheptanedioate + 2-Oxoglutarate <=> N-Acetyl-L-2-amino-6-oxopimelate + L-Glutamate (R04467, EC 2.6.1.-). Catalysed by aminotransferase: CIG75_16755.
2-Octaprenyl-6-methoxy-1,4-benzoquinone <=> 2-Octaprenyl-3-methyl-6-methoxy-1,4-benzoquinone. 2-Octaprenyl-6-methoxy-1,4-benzoquinone + S-Adenosyl-L-methionine <=> 2-Octaprenyl-3-methyl-6-methoxy-1,4-benzoquinone + S-Adenosyl-L-homocysteine (R04990). Catalysed by demethylmenaquinone methyltransferase / 2-methoxy-6-polyprenyl-1,4-benzoquinol methylase: CIG75_09635.
UDP-glucose <=> D-Glucose 1-phosphate. UTP + D-Glucose 1-phosphate <=> Diphosphate + UDP-glucose (R00289, EC 2.7.7.9). Catalysed by UTP--glucose-1-phosphate uridylyltransferase: galU (CIG75_02615).
D-Fructose <=> D-Fructose 6-phosphate. ATP + D-Fructose <=> ADP + D-Fructose 6-phosphate (R00760, EC 2.7.1.4). Catalysed by fructokinase: CIG75_17730.
(S)-3-Methyl-2-oxopentanoic acid + Enzyme N6-(lipoyl)lysine <=> [Dihydrolipoyllysine-residue (2-methylpropanoyl)transferase] S-(2-methylbutanoyl)dihydrolipoyllysine + CO2 (R04225, EC 1.2.4.4). Catalysed by 2-oxoisovalerate dehydrogenase E1 component subunit alpha: CIG75_08415; 2-oxoisovalerate dehydrogenase E1 component subunit beta: CIG75_08420.
Enzyme N6-(dihydrolipoyl)lysine + NAD+ <=> Enzyme N6-(lipoyl)lysine + NADH + H+ (R07618, EC 1.8.1.4). Catalysed by dihydrolipoyl dehydrogenase: lpdA.

Other genes on the map:
CIG75_14660: pyruvate, phosphate dikinase [K01006; EC 2.7.9.1]
CIG75_12375: phosphate acyltransferase [K03621; EC 2.3.1.274]

This pathway is Biosynthesis of secondary metabolites - Tumebacillus algifaecis.
KEGG pathway tab01110

Modules complete in this genome:
Cysteine biosynthesis, serine => cysteine (M00021)
Shikimate pathway, phosphoenolpyruvate + erythrose-4P => chorismate (M00022)
Tryptophan biosynthesis, chorismate => tryptophan (M00023)
Riboflavin biosynthesis, plants and bacteria, GTP => riboflavin/FMN/FAD (M00125)
C10-C20 isoprenoid biosynthesis, bacteria (M00364)
Pantothenate biosynthesis, valine/L-aspartate => pantothenate (M00119)
C5 isoprenoid biosynthesis, non-mevalonate pathway (M00096)
Siroheme biosynthesis, glutamyl-tRNA => siroheme (M00846)
Staphyloferrin B biosynthesis, L-serine => staphyloferrin B (M00875)
